Organism: Escherichia coli S88
Category: Metabolite Pathway / Metabolic
Propagated by homology from SMP0002066

## Summary
In gram-negative bacteria, cytoplasmic and periplasmic isozymes of superoxide dismutase (SOD) is their defense system against superoxide anion (O2-). In E.coli, there are several SOD isozymes which are manganese-cofactored (MnSOD), iron-cofactored (FeSOD) and copper, zinc-cofactored (CuZnSOD) in perplasm, and they can be generated by autooxidation of dihydromenaquinone in the cytoplasmic membrane. In E.coli, MnSOD and FeSOD have similar structure and kinetic, but CuZnSOD is monomeric. FeSOD is the only SOD in E.coli under anaerobic conditions. MnSOD is induced by environmental stress condition as well as aerobic growth. CuZnSOD is induced in stationary phase. SOD will catalyze the superoxide anion to form oxygen and H2O2. With increasing concentration of H2O2, catalase such as cryptic adenine deaminase is induced in E.coli to degrade H2O2 into water and oxygen.

## References
PMID 12077137, PMID 7686882, PMID 9278503, PMID 8626323, PMID 16738553, PMID 2447093, PMID 9097039, PMID 1339463, PMID 3520487, PMID 8346018

Pathway: Superoxide Radicals Degradation (SMP0364073, PW369917)